Lactobacillus delbrueckii subsp. lactis strain KCCM 34717 (Tjmoutinho/Lactobacillus): Peptidoglycan biosynthesis
Organism: Lactobacillus delbrueckii subsp. lactis
7 reactions and 5 genes.
The model file names no subsystems; reactions are grouped by the subsystem or pathway that their identifiers have in BiGG, VMH, KEGG or MetaCyc, so a group may be only a fragment of its pathway.

- ATP + L-Lysine + UDP-N-acetylmuramoyl-L-alanyl-D-glutamate <=> ADP + Phosphate + H+ + UDP-N-acetylmuramoyl-L-alanyl-D-glutamyl-L-lysine in the cytosol. UDP-N-acetylmuramoyl-L-alanyl-D-glutamate:L-lysine gamma-ligase (ADP-forming) (EC 6.3.2.7), encoded by 29397_._15_._peg_._430.
- H2O + Bactoprenyl diphosphate => Phosphate + 2 H+ + Undecaprenylphosphate in the cytosol. Undecaprenyl-diphosphate phosphohydrolase (EC 3.6.1.27), encoded by 29397_._15_._peg_._1230.
- Undecaprenylphosphate + UDPMurAc(oyl-L-Ala-D-gamma-Glu-L-Lys-D-Ala-D-Ala) <=> UMP + MurAc(oyl-L-Ala-D-gamma-Glu-L-Lys-D-Ala-D-Ala)-diphospho- undecaprenol in the cytosol. UDPMurAc(oyl-L-Ala-D-gamma-Glu-L-Lys-D-Ala-D-Ala):undecaprenyl-phosphate phospho-N-acetylmuramoyl-pentapeptide-transferase (EC 2.7.8.13), encoded by 29397_._15_._peg_._1088.
- Undecaprenylphosphate + UDP-N-acetylmuramoyl-L-alanyl-D-glutamyl-6-carboxy-L-lysyl-D-alanyl- D-alanine <=> UMP + Undecaprenyl-diphospho-N-acetylmuramoyl-L-alanyl-D-glutamyl-meso-2-6-diaminopimeloyl-D-alanyl-D-alanine in the cytosol. UDP-N-acetylmuramoyl-L-alanyl-gamma-D-glutamyl-meso-2,6-diaminopimeloyl-D-alanyl-D-alanine:undecaprenyl-phosphate phospho-N-acetylmuramoyl-pentapeptide-transferase (EC 2.7.8.13), encoded by 29397_._15_._peg_._1088.
- UDP-N-acetylglucosamine + Undecaprenyl-diphospho-N-acetylmuramoyl-L-alanyl-D-glutamyl-meso-2-6-diaminopimeloyl-D-alanyl-D-alanine <=> UDP + Undecaprenyl-diphospho-N-acetylmuramoyl--N-acetylglucosamine-L-ala-D-glu-meso-2-6-diaminopimeloyl-D-ala-D-ala in the cytosol. UDP-N-acetyl-D-glucosamine:undecaprenyl-diphospho-N-acetylmuramoyl-L-alanyl-gamma-D-glutamyl-meso-2,6-diaminopimeloyl-D-alanyl-D-alanine 4-beta-N-acetylglucosaminlytransferase (EC 2.4.1.227), encoded by 29397_._15_._peg_._1086.
- UDP-N-acetylglucosamine + MurAc(oyl-L-Ala-D-gamma-Glu-L-Lys-D-Ala-D-Ala)-diphospho- undecaprenol <=> UDP + Undecaprenyl-diphospho-N-acetylmuramoyl-(N-acetylglucosamine)-L-alanyl-gamma-D-glutamyl-L-lysyl-D-alanyl-D-alanine in the cytosol. UDP-N-acetyl-D-glucosamine:N-acetyl-alpha-D-muramyl(oyl-L-Ala-gamma-D-Glu-L-Lys-D-Ala-D-Ala)-diphosphoundecaprenol 4-beta-N-acetylglucosaminlytransferase (EC 2.4.1.227), encoded by 29397_._15_._peg_._1086.
- ATP + NH3 + Undecaprenyl-diphospho-N-acetylmuramoyl-(N-acetylglucosamine)-L-alanyl-gamma-D-glutamyl-L-lysyl-D-alanyl-D-alanine => ADP + Phosphate + H+ + Undecaprenyl-diphospho-N-acetylmuramoyl-(N-acetylglucosamine)-L-alanyl-D-isoglutaminyl-L-lysyl-D-alanyl-D-alanine in the cytosol. Undecaprenyl-diphospho-N-acetylmuramoyl-(N-acetylglucosamine)-L-alanyl-gamma-D-glutamyl-L-lysyl-D-alanyl-D-alanine:ammonia ligase (ADP-forming) (EC 6.3.5.-), encoded by 29397_._15_._peg_._424.

Genes: 29397_._15_._peg_._1086, 29397_._15_._peg_._1088, 29397_._15_._peg_._430, 29397_._15_._peg_._424, 29397_._15_._peg_._1230